One subsystem of AGORA2 Bacteroides vulgatus mpk, a genome-scale metabolic model of Bacteroides vulgatus mpk, version 2.01: 16 reactions and 15 genes.

reaction | equation | compartment | EC | gene rule | PMID
aconitase (half-reaction A, Citrate hydro-lyase) | Citrate ⇌ cis-Aconitate + Water | cytosol | 4.2.1.3 | Bacteroides_vulgatus_mpk__.RAST.CDS.1416 and unknown gene | -
aconitase (half-reaction B, Isocitrate hydro-lyase) | cis-Aconitate + Water ⇌ Isocitrate | cytosol | 4.2.1.3 | unknown gene and Bacteroides_vulgatus_mpk__.RAST.CDS.1416 | -
isocitrate dehydrogenase NAD | Isocitrate + Nicotinamide adenine dinucleotide ⇌ 2-Oxoglutarate + Carbon dioxide + Nicotinamide adenine dinucleotide - reduced | cytosol | 1.1.1.41 | - | -
isocitrate dehydrogenase (NADP) | Isocitrate + Nicotinamide adenine dinucleotide phosphate ⇌ 2-Oxoglutarate + Carbon dioxide + Nicotinamide adenine dinucleotide phosphate - reduced | cytosol | 1.1.1.42 | - | -
2-oxoglutarate synthase (rev) | Carbon dioxide + Reduced ferredoxin + Succinyl-CoA ⇌ 2-Oxoglutarate + Coenzyme A + Oxidized ferredoxin + proton | cytosol | 1.2.7.3 | (Bacteroides_vulgatus_mpk__.RAST.CDS.809 or Bacteroides_vulgatus_mpk__.RAST.CDS.2314) or Bacteroides_vulgatus_mpk__.RAST.CDS.2311 or (Bacteroides_vulgatus_mpk__.RAST.CDS.2312 or Bacteroides_vulgatus_mpk__.RAST.CDS.808) or Bacteroides_vulgatus_mpk__.RAST.CDS.2315 | -
Oxaloacetate synthase, reversible | Citrate + Coenzyme A + proton ⇌ Acetyl-CoA + Water + Oxaloacetate | cytosol | 2.3.3.1, 2.3.3.3, 4.1.3.7 | Bacteroides_vulgatus_mpk__.RAST.CDS.1418 | -
Malate Dehydrogenase | L-malate + Nicotinamide adenine dinucleotide ⇌ proton + Nicotinamide adenine dinucleotide - reduced + Oxaloacetate | cytosol | 1.1.1.299, 1.1.1.37 | Bacteroides_vulgatus_mpk__.RAST.CDS.5049 or Bacteroides_vulgatus_mpk__.RAST.CDS.4760 | -
phosphoenolpyruvate carboxykinase | ATP + Oxaloacetate ⇌ ADP + Carbon dioxide + Phosphoenolpyruvate | cytosol | 4.1.1.49 | Bacteroides_vulgatus_mpk__.RAST.CDS.806 or Bacteroides_vulgatus_mpk__.RAST.CDS.805 | -
succinate dehyrdogenase | Flavin adenine dinucleotide reduced + Ubiquinone-8 ⇌ Flavin adenine dinucleotide oxidized + Ubiquinol-8 | cytosol | 1.3.99.1 | Bacteroides_vulgatus_mpk__.RAST.CDS.1165 and Bacteroides_vulgatus_mpk__.RAST.CDS.1166 | -
fumarate reductase | Fumarate + Menaquinol 8 → Menaquinone 8 + Succinate | cytosol | 1.3.99.1 | Bacteroides_vulgatus_mpk__.RAST.CDS.1165 or (Bacteroides_vulgatus_mpk__.RAST.CDS.1165 and Bacteroides_vulgatus_mpk__.RAST.CDS.1166) | -
succinate dehydrogenase | Flavin adenine dinucleotide oxidized + Succinate ⇌ Flavin adenine dinucleotide reduced + Fumarate | cytosol | 1.3.5.2 | unknown gene and Bacteroides_vulgatus_mpk__.RAST.CDS.1166 and Bacteroides_vulgatus_mpk__.RAST.CDS.1165 | -
fumarate reductase | 2-Demethylmenaquinol 8 + Fumarate → 2-Demethylmenaquinone 8 + Succinate | cytosol | 1.3.99.1 | Bacteroides_vulgatus_mpk__.RAST.CDS.1165 or (Bacteroides_vulgatus_mpk__.RAST.CDS.1165 and Bacteroides_vulgatus_mpk__.RAST.CDS.1166) | -
succinate dehydrogenase (irreversible) | Ubiquinone-8 + Succinate → Fumarate + Ubiquinol-8 | cytosol | 1.3.5.2 | Bacteroides_vulgatus_mpk__.RAST.CDS.1165 or (Bacteroides_vulgatus_mpk__.RAST.CDS.1165 and Bacteroides_vulgatus_mpk__.RAST.CDS.1166) | -
fumarate reductase | Fumarate + Ubiquinol-8 → Ubiquinone-8 + Succinate | cytosol | 1.3.99.1 | - | -
succinyl-CoA synthetase (ADP-forming) | ATP + Coenzyme A + Succinate ⇌ ADP + hydrogenphosphate + Succinyl-CoA | cytosol | 6.2.1.5 | - | -
Fumarase | Fumarate + Water ⇌ L-malate | cytosol | 4.2.1.2 | Bacteroides_vulgatus_mpk__.RAST.CDS.1293 | -

Genes: Bacteroides_vulgatus_mpk__.RAST.CDS.1416, Bacteroides_vulgatus_mpk__.RAST.CDS.1165, Bacteroides_vulgatus_mpk__.RAST.CDS.1166, Bacteroides_vulgatus_mpk__.RAST.CDS.1293, Bacteroides_vulgatus_mpk__.RAST.CDS.5049, Bacteroides_vulgatus_mpk__.RAST.CDS.4760, Bacteroides_vulgatus_mpk__.RAST.CDS.1418, Bacteroides_vulgatus_mpk__.RAST.CDS.809, Bacteroides_vulgatus_mpk__.RAST.CDS.2314, Bacteroides_vulgatus_mpk__.RAST.CDS.2311, Bacteroides_vulgatus_mpk__.RAST.CDS.2312, Bacteroides_vulgatus_mpk__.RAST.CDS.808, Bacteroides_vulgatus_mpk__.RAST.CDS.2315, Bacteroides_vulgatus_mpk__.RAST.CDS.806, Bacteroides_vulgatus_mpk__.RAST.CDS.805

Subsystem: Citric acid cycle